Pathway: Carbon metabolism - Legionella pneumophila subsp. pneumophila ATCC 43290 (serogroup 12)
KEGG pathway lpe01200
Organism: Legionella pneumophila subsp. pneumophila ATCC 43290 (serogroup 12) (Prokaryotes > Bacteria > other Gammaproteobacteria > Legionella)
The steps and any description are KEGG's general ones. This genome's genes are matched to them by orthology.
Class: Pathway map

## Glycolysis (Embden-Meyerhof pathway), glucose => pyruvate (module M00001, complete in this genome)
(1) alpha-D-Glucose => alpha-D-Glucose 6-phosphate. ATP + alpha-D-Glucose <=> ADP + alpha-D-Glucose 6-phosphate (R01786, EC 2.7.1.2). Catalysed by glucokinase: lp12_0422.
(2) alpha-D-Glucose 6-phosphate <=> D-Fructose 6-phosphate (R13199, EC 5.3.1.9). Catalysed by glucose-6-phosphate isomerase: lp12_0773.
(3) D-Fructose 6-phosphate => D-Fructose 1,6-bisphosphate. ATP + D-Fructose 6-phosphate <=> ADP + D-Fructose 1,6-bisphosphate (R00756, EC 2.7.1.11). Catalysed by ATP-dependent phosphofructokinase / diphosphate-dependent phosphofructokinase: lp12_1852.
(4) D-Fructose 1,6-bisphosphate <=> Glycerone phosphate + D-Glyceraldehyde 3-phosphate (R01068, EC 4.1.2.13). Catalysed by fructose-bisphosphate aldolase, class I: lp12_0473.
(5) Glycerone phosphate <=> D-Glyceraldehyde 3-phosphate. D-Glyceraldehyde 3-phosphate <=> Glycerone phosphate (R01015, EC 5.3.1.1). Catalysed by triosephosphate isomerase (TIM): lp12_2783.
(6) D-Glyceraldehyde 3-phosphate <=> 3-Phospho-D-glyceroyl phosphate. D-Glyceraldehyde 3-phosphate + Orthophosphate + NAD+ <=> 3-Phospho-D-glyceroyl phosphate + NADH + H+ (R01061, EC 1.2.1.12). Catalysed by glyceraldehyde 3-phosphate dehydrogenase (phosphorylating): lp12_0139.
(7) 3-Phospho-D-glyceroyl phosphate <=> 3-Phospho-D-glycerate. ATP + 3-Phospho-D-glycerate <=> ADP + 3-Phospho-D-glyceroyl phosphate (R01512, EC 2.7.2.3). Catalysed by phosphoglycerate kinase: lp12_0138.
(8) 3-Phospho-D-glycerate <=> 2-Phospho-D-glycerate. 2-Phospho-D-glycerate <=> 3-Phospho-D-glycerate (R01518, EC 5.4.2.12). Catalysed by 2,3-bisphosphoglycerate-independent phosphoglycerate mutase: lp12_0504.
(9) 2-Phospho-D-glycerate <=> Phosphoenolpyruvate. 2-Phospho-D-glycerate <=> Phosphoenolpyruvate + H2O (R00658, EC 4.2.1.11). Catalysed by enolase 1/2/3: lp12_1978.
(10) Phosphoenolpyruvate => Pyruvate. ATP + Pyruvate <=> ADP + Phosphoenolpyruvate (R00200, EC 2.7.1.40). Catalysed by pyruvate kinase: lp12_0137.

## Citrate cycle (TCA cycle, Krebs cycle) (module M00009, complete in this genome)
(1) Acetyl-CoA + Oxaloacetate <=> Citrate. Citrate + CoA <=> Acetyl-CoA + H2O + Oxaloacetate (R00351, EC 2.3.3.1, 2.3.3.5). Catalysed by citrate synthase: lp12_1353; 2-methylcitrate synthase: lp12_1468.
(2) Citrate => Isocitrate. Citrate <=> cis-Aconitate + H2O (R01325, EC 4.2.1.3). Catalysed by aconitate hydratase: lp12_1628. Then: Isocitrate <=> cis-Aconitate + H2O (R01900, EC 4.2.1.3). Catalysed by aconitate hydratase: lp12_1628. Alternatively: Citrate <=> Isocitrate (R01324, EC 4.2.1.3). Catalysed by aconitate hydratase: lp12_1628.
(3) Isocitrate => 2-Oxoglutarate. Isocitrate + NADP+ <=> Oxalosuccinate + NADPH + H+ (R01899, EC 1.1.1.42). Catalysed by isocitrate dehydrogenase: icd (lp12_0833). Then: Oxalosuccinate <=> 2-Oxoglutarate + CO2 (R00268, EC 1.1.1.42). Catalysed by isocitrate dehydrogenase: icd. Alternatively: Isocitrate + NADP+ <=> 2-Oxoglutarate + CO2 + NADPH + H+ (R00267, EC 1.1.1.42). Catalysed by isocitrate dehydrogenase: icd.
(4) 2-Oxoglutarate + Enzyme N6-(lipoyl)lysine => [Dihydrolipoyllysine-residue succinyltransferase] S-succinyldihydrolipoyllysine. 2-Oxoglutarate + Thiamin diphosphate <=> 3-Carboxy-1-hydroxypropyl-ThPP + CO2 (R00621, EC 1.2.4.2). Catalysed by 2-oxoglutarate dehydrogenase E1 component: lp12_0537. Then: 3-Carboxy-1-hydroxypropyl-ThPP + Enzyme N6-(lipoyl)lysine <=> [Dihydrolipoyllysine-residue succinyltransferase] S-succinyldihydrolipoyllysine + Thiamin diphosphate (R03316, EC 1.2.4.2). Catalysed by 2-oxoglutarate dehydrogenase E1 component: lp12_0537. Alternatively: 2-Oxoglutarate + Enzyme N6-(lipoyl)lysine <=> [Dihydrolipoyllysine-residue succinyltransferase] S-succinyldihydrolipoyllysine + CO2 (R01700, EC 1.2.4.2). Catalysed by 2-oxoglutarate dehydrogenase E1 component: lp12_0537.
(5) [Dihydrolipoyllysine-residue succinyltransferase] S-succinyldihydrolipoyllysine => Succinyl-CoA + Enzyme N6-(dihydrolipoyl)lysine. Succinyl-CoA + Enzyme N6-(dihydrolipoyl)lysine <=> CoA + [Dihydrolipoyllysine-residue succinyltransferase] S-succinyldihydrolipoyllysine (R02570, EC 2.3.1.61). Catalysed by 2-oxoglutarate dehydrogenase E2 component (dihydrolipoamide succinyltransferase): lp12_0538.
(6) Enzyme N6-(dihydrolipoyl)lysine => Enzyme N6-(lipoyl)lysine. Enzyme N6-(dihydrolipoyl)lysine + NAD+ <=> Enzyme N6-(lipoyl)lysine + NADH + H+ (R07618, EC 1.8.1.4). Catalysed by dihydrolipoyl dehydrogenase: lp12_1440.
Alternative to steps 4-5: 2-Oxoglutarate <=> Succinyl-CoA. 2 Reduced ferredoxin + Succinyl-CoA + CO2 + 2 H+ <=> 2 Oxidized ferredoxin + 2-Oxoglutarate + CoA (R01197, EC 1.2.7.11, 1.2.7.3). Catalysed by 2-oxoglutarate/2-oxoacid ferredoxin oxidoreductase subunit alpha: lp12_0969; 2-oxoglutarate/2-oxoacid ferredoxin oxidoreductase subunit beta: lp12_0970.
(7) Succinyl-CoA <=> Succinate. ATP + Succinate + CoA <=> ADP + Orthophosphate + Succinyl-CoA (R00405, EC 6.2.1.5). Catalysed by succinyl-CoA synthetase alpha subunit: lp12_0540; succinyl-CoA synthetase beta subunit: lp12_0539.
(8) Succinate <=> Fumarate. Quinone + Succinate <=> Hydroquinone + Fumarate (R02164, EC 1.3.5.1). Catalysed by succinate dehydrogenase flavoprotein subunit: lp12_0535; succinate dehydrogenase iron-sulfur subunit: lp12_0536; succinate dehydrogenase cytochrome b subunit: lp12_0533; succinate dehydrogenase membrane anchor subunit: lp12_0534.
(9) Fumarate <=> (S)-Malate. (S)-Malate <=> Fumarate + H2O (R01082, EC 4.2.1.2). Catalysed by fumarate hydratase, class II: lp12_2926.
(10) (S)-Malate <=> Oxaloacetate. (S)-Malate + NAD+ <=> Oxaloacetate + NADH + H+ (R00342, EC 1.1.1.37). Catalysed by malate dehydrogenase: lp12_2345.

## Methylcitrate cycle (module M00982, complete in this genome)
(1) Oxaloacetate + Propanoyl-CoA <=> 2-Methylcitrate. 2-Methylcitrate + CoA <=> Propanoyl-CoA + Oxaloacetate + H2O (R00931, EC 2.3.3.5). Catalysed by 2-methylcitrate synthase: lp12_1468.
(2) 2-Methylcitrate => 2-Methyl-trans-aconitate. Reaction R11263. No gene is listed for this step.
(3) 2-Methyl-trans-aconitate => (Z)-But-2-ene-1,2,3-tricarboxylate. Reaction R11264. No gene is listed for this step.
Alternative to steps 2-3: 2-Methylcitrate => (Z)-But-2-ene-1,2,3-tricarboxylate. 2-Methylcitrate <=> (Z)-But-2-ene-1,2,3-tricarboxylate + H2O (R04424, EC 4.2.1.79). Catalysed by 2-methylcitrate dehydratase: lp12_1467.
(4) (Z)-But-2-ene-1,2,3-tricarboxylate <=> (2S,3R)-3-Hydroxybutane-1,2,3-tricarboxylate. (2S,3R)-3-Hydroxybutane-1,2,3-tricarboxylate <=> (Z)-But-2-ene-1,2,3-tricarboxylate + H2O (R04425, EC 4.2.1.99). Catalysed by aconitate hydratase A / 2-methylisocitrate dehydratase: lp12_1628.
(5) (2S,3R)-3-Hydroxybutane-1,2,3-tricarboxylate <=> Succinate. (2S,3R)-3-Hydroxybutane-1,2,3-tricarboxylate <=> Pyruvate + Succinate (R00409, EC 4.1.3.30). Catalysed by methylisocitrate lyase: lp12_0053.
(6) Succinate <=> Fumarate. Reaction R02164 (lp12_0535, lp12_0536, lp12_0533, lp12_0534), as in step 8 of module M00009.
(7) Fumarate <=> (S)-Malate. Reaction R01082 (lp12_2926), as in step 9 of module M00009.
(8) (S)-Malate <=> Oxaloacetate. Reaction R00342 (lp12_2345), as in step 10 of module M00009.

## Entner-Doudoroff pathway, glucose-6P => glyceraldehyde-3P + pyruvate (module M00008, complete in this genome)
(1) beta-D-Glucose 6-phosphate => D-Glucono-1,5-lactone 6-phosphate. beta-D-Glucose 6-phosphate + NADP+ <=> D-Glucono-1,5-lactone 6-phosphate + NADPH + H+ (R02736, EC 1.1.1.363, 1.1.1.49). Catalysed by glucose-6-phosphate 1-dehydrogenase: lp12_0419.
(2) D-Glucono-1,5-lactone 6-phosphate => 6-Phospho-D-gluconate. D-Glucono-1,5-lactone 6-phosphate + H2O <=> 6-Phospho-D-gluconate (R02035, EC 3.1.1.31). Catalysed by 6-phosphogluconolactonase: lp12_0420.
(3) 6-Phospho-D-gluconate => 2-Dehydro-3-deoxy-6-phospho-D-gluconate. 6-Phospho-D-gluconate <=> 2-Dehydro-3-deoxy-6-phospho-D-gluconate + H2O (R02036, EC 4.2.1.12). Catalysed by phosphogluconate dehydratase: lp12_0421.
(4) 2-Dehydro-3-deoxy-6-phospho-D-gluconate <=> D-Glyceraldehyde 3-phosphate + Pyruvate (R05605, EC 4.1.2.14). Catalysed by 2-dehydro-3-deoxyphosphogluconate aldolase / (4S)-4-hydroxy-2-oxoglutarate aldolase: lp12_0423, lp12_0961.

## Glycine cleavage system (module M00621, complete in this genome)
(1) Glycine + Lipoylprotein <=> [Protein]-S8-aminomethyldihydrolipoyllysine + CO2 (R03425, EC 1.4.4.2). Catalysed by glycine cleavage system P protein (glycine dehydrogenase) subunit 1: lp12_0117; glycine cleavage system P protein (glycine dehydrogenase) subunit 2: lp12_0115.
(2) [Protein]-S8-aminomethyldihydrolipoyllysine + Tetrahydrofolate <=> Dihydrolipoylprotein + 5,10-Methylenetetrahydrofolate + Ammonia (R04125, EC 2.1.2.10). Catalysed by glycine cleavage system T protein (aminomethyltransferase): lp12_0119.
(3) Dihydrolipoylprotein => Lipoylprotein. Dihydrolipoylprotein + NAD+ <=> Lipoylprotein + NADH + H+ (R03815, EC 1.8.1.4). Catalysed by dihydrolipoyl dehydrogenase: lp12_1440.
(4) From the substrate of step 2: Glycine + Tetrahydrofolate => Ammonia + 5,10-Methylenetetrahydrofolate. Glycine + Tetrahydrofolate + NAD+ <=> 5,10-Methylenetetrahydrofolate + Ammonia + CO2 + NADH + H+ (R01221, EC 1.4.1.27). Catalysed by glycine cleavage system P protein (glycine dehydrogenase) subunit 1: lp12_0117; glycine cleavage system P protein (glycine dehydrogenase) subunit 2: lp12_0115; dihydrolipoyl dehydrogenase: lp12_1440; glycine cleavage system T protein (aminomethyltransferase): lp12_0119; glycine cleavage system H protein: lp12_0118.

## Phosphate acetyltransferase-acetate kinase pathway, acetyl-CoA => acetate (module M00579, complete in this genome)
(1) Acetyl-CoA <=> Acetyl phosphate. Acetyl-CoA + Orthophosphate <=> CoA + Acetyl phosphate (R00230, EC 2.3.1.8). Catalysed by phosphate acetyltransferase: lp12_2253.
(2) Acetyl phosphate <=> Acetate. ATP + Acetate <=> ADP + Acetyl phosphate (R00315, EC 2.7.2.1). Catalysed by acetate kinase: lp12_2254.

## Reductive citrate cycle (Arnon-Buchanan cycle) (module M00173, partly present)
(1) Acetyl-CoA <=> Pyruvate. 2 Reduced ferredoxin + Acetyl-CoA + CO2 + 2 H+ <=> 2 Oxidized ferredoxin + Pyruvate + CoA (R01196, EC 1.2.7.11). Catalysed by 2-oxoglutarate/2-oxoacid ferredoxin oxidoreductase subunit alpha: lp12_0969; 2-oxoglutarate/2-oxoacid ferredoxin oxidoreductase subunit beta: lp12_0970.
(2) Pyruvate => Phosphoenolpyruvate. ATP + Pyruvate + H2O <=> AMP + Phosphoenolpyruvate + Orthophosphate (R00199, EC 2.7.9.2). Catalysed by pyruvate, water dikinase: lp12_0822.
(3) Phosphoenolpyruvate => Oxaloacetate. Orthophosphate + Oxaloacetate <=> H2O + Phosphoenolpyruvate + CO2 (R00345, EC 4.1.1.31). Catalysed by phosphoenolpyruvate carboxylase: lp12_1545.
Alternative to steps 2-3: Pyruvate => Oxaloacetate. ATP + Pyruvate + HCO3- <=> ADP + Orthophosphate + Oxaloacetate (R00344, EC 6.4.1.1). Catalysed by pyruvate carboxylase subunit A: lp12_2657; pyruvate carboxylase subunit B: lp12_0469.
(4) Oxaloacetate <=> (S)-Malate. Reaction R00342 (lp12_2345), as in step 10 of module M00009.
(5) (S)-Malate <=> Fumarate. Reaction R01082 (lp12_2926), as in step 9 of module M00009.
(6) Fumarate <=> Succinate. Reaction R02164 (lp12_0535, lp12_0536, lp12_0533, lp12_0534), as in step 8 of module M00009.
(7) Succinate <=> Succinyl-CoA. Reaction R00405 (lp12_0540, lp12_0539), as in step 7 of module M00009.
(8) Succinyl-CoA <=> 2-Oxoglutarate. Reaction R01197 (lp12_0969, lp12_0970), as in the alternative to steps 4-5 of module M00009.
(9) 2-Oxoglutarate <=> Isocitrate. Reaction R00267 (icd), as in step 3 of module M00009.
(10) Isocitrate => cis-Aconitate. Reaction R01900 (lp12_1628), as in step 2 of module M00009.
(11) cis-Aconitate => Citrate. Reaction R01325 (lp12_1628), as in step 2 of module M00009.
(12) Citrate => (3S)-Citryl-CoA. Reaction R01322. No gene is listed for this step.
(13) (3S)-Citryl-CoA => Oxaloacetate + Acetyl-CoA. Reaction R00354. No gene is listed for this step.

## Reductive pentose phosphate cycle (Calvin cycle) (module M00165, partly present)
(1) CO2 + D-Ribulose 1,5-bisphosphate => 3-Phospho-D-glycerate. Reaction R00024. No gene is listed for this step.
(2) 3-Phospho-D-glycerate <=> 3-Phospho-D-glyceroyl phosphate. Reaction R01512 (lp12_0138), as in step 7 of module M00001.
(3) 3-Phospho-D-glyceroyl phosphate <=> D-Glyceraldehyde 3-phosphate. Reaction R01061 (lp12_0139), as in step 6 of module M00001.
(4) D-Glyceraldehyde 3-phosphate <=> Glycerone phosphate. Reaction R01015 (lp12_2783), as in step 5 of module M00001.
(5) D-Glyceraldehyde 3-phosphate + Glycerone phosphate <=> D-Fructose 1,6-bisphosphate. Reaction R01068 (lp12_0473), as in step 4 of module M00001.
(6) D-Fructose 1,6-bisphosphate => D-Fructose 6-phosphate. Reaction R00762. No gene is listed for this step.
(7) D-Fructose 6-phosphate + D-Glyceraldehyde 3-phosphate <=> D-Erythrose 4-phosphate + D-Xylulose 5-phosphate (R01067, EC 2.2.1.1). Catalysed by transketolase: lp12_0140.
(8) D-Erythrose 4-phosphate + Glycerone phosphate => Sedoheptulose 1,7-bisphosphate. Sedoheptulose 1,7-bisphosphate <=> Glycerone phosphate + D-Erythrose 4-phosphate (R01829, EC 4.1.2.13). Catalysed by fructose-bisphosphate aldolase, class I: lp12_0473.
(9) From the product of step 7: D-Erythrose 4-phosphate + D-Fructose 6-phosphate <=> Sedoheptulose 7-phosphate + D-Glyceraldehyde 3-phosphate. Reaction R08575. No gene is listed for this step.
(10) From the product of step 8: Sedoheptulose 1,7-bisphosphate => Sedoheptulose 7-phosphate. Reaction R01845. No gene is listed for this step.
(11) Sedoheptulose 7-phosphate + D-Glyceraldehyde 3-phosphate <=> D-Ribose 5-phosphate + D-Xylulose 5-phosphate (R01641, EC 2.2.1.1). Catalysed by transketolase: lp12_0140.
(12) D-Ribose 5-phosphate <=> D-Ribulose 5-phosphate (R01056, EC 5.3.1.6). Catalysed by ribose 5-phosphate isomerase A: lp12_0095.
(13) From the product of step 11: D-Xylulose 5-phosphate <=> D-Ribulose 5-phosphate. D-Ribulose 5-phosphate <=> D-Xylulose 5-phosphate (R01529, EC 5.1.3.1). Catalysed by ribulose-phosphate 3-epimerase: lp12_0672.
(14) D-Ribulose 5-phosphate => D-Ribulose 1,5-bisphosphate. Reaction R01523. No gene is listed for this step.

## Further reactions
Acetyl-CoA => Malonyl-CoA. ATP + Acetyl-CoA + HCO3- <=> ADP + Orthophosphate + Malonyl-CoA (R00742, EC 6.4.1.2). Catalysed by acetyl-CoA carboxylase, biotin carboxylase subunit: lp12_0465; acetyl-CoA carboxylase carboxyl transferase subunit alpha: lp12_0805; acetyl-CoA carboxylase carboxyl transferase subunit beta: lp12_1279; acetyl-CoA carboxylase biotin carboxyl carrier protein: lp12_0466.
3-Hydroxypropionyl-CoA => Propenoyl-CoA. 3-Hydroxypropionyl-CoA <=> Propenoyl-CoA + H2O (R03045, EC 4.2.1.17). Catalysed by 3-hydroxyacyl-CoA dehydrogenase / enoyl-CoA hydratase / 3-hydroxybutyryl-CoA epimerase: lp12_1534.
Propanoyl-CoA => (S)-Methylmalonyl-CoA. ATP + Propanoyl-CoA + HCO3- <=> ADP + Orthophosphate + (S)-Methylmalonyl-CoA (R01859, EC 6.4.1.3). Catalysed by propionyl-CoA carboxylase beta subunit: lp12_2219.
Crotonoyl-CoA <=> (S)-3-Hydroxybutanoyl-CoA. (S)-3-Hydroxybutanoyl-CoA <=> Crotonoyl-CoA + H2O (R03026, EC 4.2.1.150, 4.2.1.17). Catalysed by short-chain-enoyl-CoA hydratase: lp12_0891; 3-hydroxyacyl-CoA dehydrogenase / enoyl-CoA hydratase / 3-hydroxybutyryl-CoA epimerase: lp12_1534.
(S)-3-Hydroxybutanoyl-CoA <=> Acetoacetyl-CoA. (S)-3-Hydroxybutanoyl-CoA + NAD+ <=> Acetoacetyl-CoA + NADH + H+ (R01975, EC 1.1.1.35). Catalysed by 3-hydroxyacyl-CoA dehydrogenase / enoyl-CoA hydratase / 3-hydroxybutyryl-CoA epimerase: lp12_1534; 3-hydroxyacyl-CoA dehydrogenase: lp12_1290.
Acetoacetyl-CoA <=> Acetyl-CoA. 2 Acetyl-CoA <=> CoA + Acetoacetyl-CoA (R00238, EC 2.3.1.9). Catalysed by acetyl-CoA C-acetyltransferase: lp12_1535, lp12_1764.
Acetoacetyl-CoA <=> (R)-3-Hydroxybutanoyl-CoA. (R)-3-Hydroxybutanoyl-CoA + NADP+ <=> Acetoacetyl-CoA + NADPH + H+ (R01977, EC 1.1.1.36). Catalysed by acetoacetyl-CoA reductase: lp12_0566, lp12_0567.
Glycine => L-Serine. 5,10-Methylenetetrahydrofolate + Glycine + H2O <=> Tetrahydrofolate + L-Serine (R00945, EC 2.1.2.1). Catalysed by glycine hydroxymethyltransferase: lp12_0734.
beta-D-Glucose 6-phosphate => D-Glucono-1,5-lactone 6-phosphate. beta-D-Glucose 6-phosphate + NAD+ <=> D-Glucono-1,5-lactone 6-phosphate + NADH + H+ (R10907, EC 1.1.1.363). Catalysed by glucose-6-phosphate 1-dehydrogenase: lp12_0419.
(S)-Malate <=> Pyruvate. (S)-Malate + NAD+ <=> Pyruvate + CO2 + NADH + H+ (R00214, EC 1.1.1.38). Catalysed by malate dehydrogenase (oxaloacetate-decarboxylating): lp12_1217, lp12_2963.
Acetate => Acetyl-CoA. ATP + Acetate + CoA <=> AMP + Diphosphate + Acetyl-CoA (R00235, EC 6.2.1.1). Catalysed by acetyl-CoA synthetase: lp12_0128.
10-Formyltetrahydrofolate => 5,10-Methenyltetrahydrofolate. 5,10-Methenyltetrahydrofolate + H2O <=> 10-Formyltetrahydrofolate + H+ (R01655, EC 3.5.4.9). Catalysed by methylenetetrahydrofolate dehydrogenase (NADP+) / methenyltetrahydrofolate cyclohydrolase: lp12_1235.
5,10-Methenyltetrahydrofolate => 5,10-Methylenetetrahydrofolate. 5,10-Methylenetetrahydrofolate + NADP+ <=> 5,10-Methenyltetrahydrofolate + NADPH (R01220, EC 1.5.1.5). Catalysed by methylenetetrahydrofolate dehydrogenase (NADP+) / methenyltetrahydrofolate cyclohydrolase: lp12_1235.
3-Oxopropanoate => Acetyl-CoA. 3-Oxopropanoate + CoA + NAD+ <=> Acetyl-CoA + CO2 + NADH + H+ (R00705, EC 1.2.1.18, 1.2.1.27). Catalysed by malonate-semialdehyde dehydrogenase (acetylating) / methylmalonate-semialdehyde dehydrogenase: lp12_0130.
3-Oxopropanoate => Acetyl-CoA. 3-Oxopropanoate + CoA + NADP+ <=> Acetyl-CoA + CO2 + NADPH + H+ (R00706, EC 1.2.1.18). Catalysed by malonate-semialdehyde dehydrogenase (acetylating) / methylmalonate-semialdehyde dehydrogenase: lp12_0130.
(S)-Malate <=> Pyruvate + CO2. (S)-Malate + NADP+ <=> Pyruvate + CO2 + NADPH + H+ (R00216, EC 1.1.1.40). Catalysed by malate dehydrogenase (oxaloacetate-decarboxylating)(NADP+): lp12_0658.
3-Phosphonooxypyruvate => O-Phospho-L-serine. O-Phospho-L-serine + 2-Oxoglutarate <=> 3-Phosphonooxypyruvate + L-Glutamate (R04173, EC 2.6.1.52). Catalysed by phosphoserine aminotransferase: lp12_1356.
O-Acetyl-L-serine + Hydrogen sulfide => L-Cysteine. O-Acetyl-L-serine + Hydrogen sulfide <=> L-Cysteine + Acetate (R00897, EC 2.5.1.47). Catalysed by cysteine synthase: lp12_2943.
D-Ribose 5-phosphate <=> 5-Phospho-alpha-D-ribose 1-diphosphate. ATP + D-Ribose 5-phosphate <=> AMP + 5-Phospho-alpha-D-ribose 1-diphosphate (R01049, EC 2.7.6.1). Catalysed by ribose-phosphate pyrophosphokinase: lp12_0548.
Pyruvate => Acetyl-CoA. Pyruvate + CoA + NAD+ <=> Acetyl-CoA + CO2 + NADH + H+ (R00209, EC 1.2.1.104). Catalysed by pyruvate dehydrogenase E1 component: lp12_1442; dihydrolipoyl dehydrogenase: lp12_1440; pyruvate dehydrogenase E2 component (dihydrolipoyllysine-residue acetyltransferase): lp12_1441.
(S)-3-Hydroxybutanoyl-CoA <=> Acetoacetyl-CoA. (S)-3-Hydroxybutanoyl-CoA + NADP+ <=> Acetoacetyl-CoA + NADPH + H+ (R01976, EC 1.1.1.157). Catalysed by 3-hydroxybutyryl-CoA dehydrogenase: lp12_1881.
2-Oxoglutarate => Succinyl-CoA. 2-Oxoglutarate + CoA + NAD+ <=> Succinyl-CoA + CO2 + NADH + H+ (R08549, EC 1.2.1.105). Catalysed by 2-oxoglutarate dehydrogenase E1 component: lp12_0537; dihydrolipoyl dehydrogenase: lp12_1440; 2-oxoglutarate dehydrogenase E2 component (dihydrolipoamide succinyltransferase): lp12_0538.
alpha-D-Glucose 6-phosphate <=> beta-D-Fructose 6-phosphate (R02740, EC 5.3.1.9). Catalysed by glucose-6-phosphate isomerase: lp12_0773.
L-Serine => Ammonia + Pyruvate. L-Serine <=> Pyruvate + Ammonia (R00220, EC 4.3.1.17). Catalysed by L-serine dehydratase: lp12_0811.
Formate => CO2. Formate + NAD+ <=> H+ + CO2 + NADH (R00519, EC 1.17.1.9). Catalysed by formate dehydrogenase: lp12_0286.

## Modules complete in this genome
Citrate cycle, first carbon oxidation, oxaloacetate => 2-oxoglutarate (M00010)
Citrate cycle, second carbon oxidation, 2-oxoglutarate => oxaloacetate (M00011)
Glycolysis, core module involving three-carbon compounds (M00002)
PRPP biosynthesis, ribose-5P => PRPP (M00005)
Glycolysis (Embden-Meyerhof pathway), glucose => pyruvate (M00001)
Entner-Doudoroff pathway, glucose-6P => glyceraldehyde-3P + pyruvate (M00008)
Citrate cycle (TCA cycle, Krebs cycle) (M00009)
Glycine cleavage system (M00621)
Phosphate acetyltransferase-acetate kinase pathway, acetyl-CoA => acetate (M00579)
CAM (Crassulacean acid metabolism), dark (M00168)
Pyruvate oxidation, pyruvate => acetyl-CoA (M00307)
Methylcitrate cycle (M00982)
